Metabolic pathways - Escherichia coli O7:K1 IAI39 (ExPEC) (part 8 of 10)
KEGG pathway ect01100
Organism: Escherichia coli O7:K1 IAI39 (ExPEC) (Prokaryotes > Bacteria > Enterobacteria > Escherichia)
Genes are placed on KEGG's reference pathway by orthology. The organism may not use every step.

[Further reactions]
L-Methionine <=> L-Methionine S-oxide. L-Methionine + Thioredoxin disulfide + H2O <=> L-Methionine S-oxide + Thioredoxin (R02025, EC 1.8.4.14). Catalysed by L-methionine (R)-S-oxide reductase: yebR (ECIAI39_1218).
Cob(I)yrinate a,c diamide <=> Adenosyl cobyrinate a,c diamide. Cob(I)yrinate a,c diamide + ATP <=> Adenosyl cobyrinate a,c diamide + Triphosphate (R05220, EC 2.5.1.17). Catalysed by cob(I)alamin adenosyltransferase: ECIAI39_0696, btuR.
1-(5'-Phosphoribosyl)-5-amino-4-imidazolecarboxamide <=> 5-Amino-4-imidazolecarboxyamide. 1-(5'-Phosphoribosyl)-5-amino-4-imidazolecarboxamide + Diphosphate <=> 5-Amino-4-imidazolecarboxyamide + 5-Phospho-alpha-D-ribose 1-diphosphate (R04378, EC 2.4.2.7). Catalysed by adenine phosphoribosyltransferase: apt.
IMP <=> Inosine. ATP + Inosine <=> ADP + IMP (R01131, EC 2.7.1.73). Catalysed by inosine kinase: gsk.
Hypoxanthine <=> Adenine. Adenine + H2O <=> Hypoxanthine + Ammonia (R01244, EC 3.5.4.2). Catalysed by adenine deaminase: ade (ECIAI39_4265).
Hypoxanthine <=> Deoxyinosine. Deoxyinosine + Orthophosphate <=> Hypoxanthine + 2-Deoxy-D-ribose 1-phosphate (R02748, EC 2.4.2.1). Catalysed by purine-nucleoside phosphorylase: xapA; purine-nucleoside phosphorylase: deoD.
IMP <=> Hypoxanthine. IMP + Diphosphate <=> Hypoxanthine + 5-Phospho-alpha-D-ribose 1-diphosphate (R01132, EC 2.4.2.8). Catalysed by hypoxanthine phosphoribosyltransferase: hpt.
IMP <=> GMP. IMP + Ammonia + NADP+ <=> GMP + NADPH + H+ (R01134, EC 1.7.1.7). Catalysed by GMP reductase: guaC (ECIAI39_0105).
Dimethylallyl diphosphate <=> tRNA containing 6-isopentenyladenosine. Dimethylallyl diphosphate + tRNA adenine <=> Diphosphate + tRNA containing 6-isopentenyladenosine (R01122, EC 2.5.1.75). Catalysed by tRNA dimethylallyltransferase: miaA (ECIAI39_4636).
3-Methyl-2-oxobutanoic acid <=> L-Valine. L-Valine + Pyruvate <=> 3-Methyl-2-oxobutanoic acid + L-Alanine (R01215, EC 2.6.1.66). Catalysed by valine--pyruvate aminotransferase: avtA (ECIAI39_4084); alanine-synthesizing transaminase: yfbQ.
2-Oxobutanoate <=> Propanoyl-CoA. 2-Oxobutanoate + CoA <=> Propanoyl-CoA + Formate (R06987, EC 2.3.1.54). Catalysed by formate C-acetyltransferase: pflB, tdcE.
alpha-D-Glucose <=> D-Fructose (R00878, EC 5.3.1.5). Catalysed by xylose isomerase: xylA (ECIAI39_4077).
D-Fructose <=> D-Fructose 6-phosphate. ATP + D-Fructose <=> ADP + D-Fructose 6-phosphate (R00760, EC 2.7.1.4). Catalysed by fructokinase: mak (ECIAI39_0287), ECIAI39_2963, ECIAI39_4179.
D-Fructose 1-phosphate <=> Glycerone phosphate. D-Fructose 1-phosphate <=> Glycerone phosphate + D-Glyceraldehyde (R02568, EC 4.1.2.13). Catalysed by fructose-bisphosphate aldolase, class II: fbaA, ECIAI39_4180, ECIAI39_4181; fructose-bisphosphate aldolase, class I: fbaB.
D-Fructose 1-phosphate <=> D-Fructose 1,6-bisphosphate. ATP + D-Fructose 1-phosphate <=> ADP + D-Fructose 1,6-bisphosphate (R13203, EC 2.7.1.56). Catalysed by 1-phosphofructokinase: fruK (ECIAI39_2308).
D-Mannose <=> D-Mannose 6-phosphate. Protein N(pi)-phospho-L-histidine + D-Mannose <=> Protein histidine + D-Mannose 6-phosphate (R02630, EC 2.7.1.191). Catalysed by mannose PTS system EIIA component: manX (ECIAI39_1235); mannose PTS system EIIC component: manY (ECIAI39_1234); mannose PTS system EIID component: manZ (ECIAI39_1233).
D-Fructose <=> D-Fructose 1-phosphate. Protein N(pi)-phospho-L-histidine + D-Fructose <=> Protein histidine + D-Fructose 1-phosphate (R03232, EC 2.7.1.202). Catalysed by fructose PTS system EIIA component: ECIAI39_4184; fructose PTS system EIIB component: ECIAI39_4183; fructose PTS system EIIBC or EIIC component: fruA (ECIAI39_2307), ECIAI39_4182.
alpha-D-Glucose <=> beta-D-Glucose (R01602, EC 5.1.3.3). Catalysed by aldose 1-epimerase: galM, yihR.
beta-D-Glucose <=> beta-D-Glucose 6-phosphate. ATP + beta-D-Glucose <=> ADP + beta-D-Glucose 6-phosphate (R01600, EC 2.7.1.2). Catalysed by glucokinase: glk.
alpha-D-Glucose 6-phosphate <=> alpha-D-Glucose. Protein N(pi)-phospho-L-histidine + D-Glucose <=> Protein histidine + alpha-D-Glucose 6-phosphate (R02738, EC 2.7.1.199). Catalysed by sugar PTS system EIIA component: crr (ECIAI39_2563); glucose PTS system EIIB component: ptsG (ECIAI39_2060); maltose/glucose PTS system EIICB component: malX (ECIAI39_1436).
CTP <=> CMP. CTP + H2O <=> CMP + Diphosphate (R00515, EC 3.6.1.65, 3.6.1.9, 3.6.1.-). Catalysed by nucleoside triphosphate diphosphatase: mazG; nucleoside triphosphate pyrophosphatase: yhdE (ECIAI39_3740); (d)CTP diphosphatase: nudG (ECIAI39_1295).
CMP <=> Cytosine. CMP + H2O <=> Cytosine + D-Ribose 5-phosphate (R00510, EC 3.2.2.10). Catalysed by pyrimidine/purine-5'-nucleotide nucleosidase: ygdH.
CMP <=> Cytidine. CMP + H2O <=> Cytidine + Orthophosphate (R00511, EC 3.1.3.5, 3.1.3.-). Catalysed by 5'-nucleotidase: nagD; 5'/3'-nucleotidase: surE; pyrimidine 5'-nucleotidase: yjjG (ECIAI39_4845).
Cytidine <=> Uridine. Cytidine + H2O <=> Uridine + Ammonia (R01878, EC 3.5.4.5). Catalysed by cytidine deaminase: cdd (ECIAI39_2282).
Uridine <=> Uracil. Uridine + H2O <=> Uracil + D-Ribose (R01080, EC 3.2.2.8). Catalysed by pyrimidine-specific ribonucleoside hydrolase: rihA (ECIAI39_0619); ribosylpyrimidine nucleosidase: rihB (ECIAI39_2302); non-specific riboncleoside hydrolase: rihC (ECIAI39_0031).
Uracil <=> Cytosine. Cytosine + H2O <=> Uracil + Ammonia (R00974, EC 3.5.4.1). Catalysed by cytosine/creatinine deaminase: codA (ECIAI39_0343).
Uracil <=> Pseudouridine 5'-phosphate. Uracil + D-Ribose 5-phosphate <=> Pseudouridine 5'-phosphate + H2O (R01055, EC 4.2.1.70). Catalysed by pseudouridylate synthase: yeiN (ECIAI39_2305), yeiN (ECIAI39_4228).
Cytidine <=> Cytosine. Cytidine + H2O <=> Cytosine + D-Ribose (R02137, EC 3.2.2.8). Catalysed by pyrimidine-specific ribonucleoside hydrolase: rihA; ribosylpyrimidine nucleosidase: rihB; non-specific riboncleoside hydrolase: rihC.
Cytidine <=> Cytosine. Cytidine + Orthophosphate <=> Cytosine + alpha-D-Ribose 1-phosphate (R02296, EC 2.4.2.2). Catalysed by purine/pyrimidine-nucleoside phosphorylase: yaiE.
CMP <=> Cytidine. ATP + Cytidine <=> ADP + CMP (R00513, EC 2.7.1.48). Catalysed by uridine kinase: udk (ECIAI39_0947).
CMP <=> Cytidine. UTP + Cytidine <=> UDP + CMP (R00516). Catalysed by uridine kinase: udk.
CMP <=> Cytidine. GTP + Cytidine <=> GDP + CMP (R00517, EC 2.7.1.48). Catalysed by uridine kinase: udk.
CMP <=> Cytidine. dATP + Cytidine <=> dADP + CMP (R01548). Catalysed by uridine kinase: udk.
CMP <=> Cytidine. dGTP + Cytidine <=> dGDP + CMP (R02091). Catalysed by uridine kinase: udk.
CMP <=> Cytidine. dCTP + Cytidine <=> dCDP + CMP (R02371). Catalysed by uridine kinase: udk.
CMP <=> Cytidine. dUTP + Cytidine <=> dUDP + CMP (R02372). Catalysed by uridine kinase: udk.
CDP <=> CMP. ATP + CMP <=> ADP + CDP (R00512, EC 2.7.4.25). Catalysed by CMP/dCMP kinase: cmk (ECIAI39_2237).
dCTP <=> dCMP. dCTP + H2O <=> dCMP + Diphosphate (R01668, EC 3.6.1.65). Catalysed by (d)CTP diphosphatase: nudG.
dCTP <=> dUTP. dCTP + H2O <=> dUTP + Ammonia (R02325, EC 3.5.4.13). Catalysed by dCTP deaminase: dcd (ECIAI39_0948).
dUDP <=> dUMP. ATP + dUMP <=> ADP + dUDP (R02098, EC 2.7.4.9). Catalysed by dTMP kinase: tmk.
dUTP <=> UTP. UTP + Formate <=> dUTP + CO2 + H2O (R11635, EC 1.1.98.6). Catalysed by ribonucleoside-triphosphate reductase (formate): nrdD.
CTP <=> dCTP. CTP + Formate <=> dCTP + CO2 + H2O (R11636, EC 1.1.98.6). Catalysed by ribonucleoside-triphosphate reductase (formate): nrdD.
L-Serine <=> D-Serine (R00589, EC 5.1.1.10). Catalysed by amino-acid racemase: ygeA.
D-Serine <=> Pyruvate. D-Serine <=> Pyruvate + Ammonia (R00221, EC 4.3.1.18). Catalysed by D-serine dehydratase: dsdA (ECIAI39_2509), dsdA (ECIAI39_4221).
L-Serine <=> Dehydroalanine. L-Serine <=> Dehydroalanine + H2O (R00590, EC 4.3.1.17). Catalysed by L-serine dehydratase: sdaA, sdaB, tdcG.
L-Serine <=> 5,10-Methylenetetrahydromethanopterin. L-Serine + 5,6,7,8-Tetrahydromethanopterin <=> 5,10-Methylenetetrahydromethanopterin + Glycine + H2O (R09099, EC 2.1.2.1). Catalysed by glycine hydroxymethyltransferase: glyA.
D-Glycerate <=> 2-Hydroxy-3-oxopropanoate. D-Glycerate + NAD+ <=> 2-Hydroxy-3-oxopropanoate + NADH + H+ (R01745, EC 1.1.1.60). Catalysed by 2-hydroxy-3-oxopropionate reductase: garR (ECIAI39_3624).
D-Glycerate <=> 2-Hydroxy-3-oxopropanoate. D-Glycerate + NADP+ <=> 2-Hydroxy-3-oxopropanoate + NADPH + H+ (R01747, EC 1.1.1.60). Catalysed by 2-hydroxy-3-oxopropionate reductase: garR.
Chitobiose <=> N-Acetyl-D-glucosamine. Chitobiose + H2O <=> 2 N-Acetyl-D-glucosamine (R00022, EC 3.2.1.52). Catalysed by beta-N-acetylhexosaminidase: nagZ (ECIAI39_2053).
Uroporphyrinogen I <=> Coproporphyrinogen I. Uroporphyrinogen I <=> Coproporphyrinogen I + 4 CO2 (R04972, EC 4.1.1.37). Catalysed by uroporphyrinogen decarboxylase: hemE.
Heme <=> Heme O. Heme + H2O + trans,trans-Farnesyl diphosphate <=> Heme O + Diphosphate (R07411, EC 2.5.1.141). Catalysed by heme o synthase: cyoE (ECIAI39_0245).
Hydroxyproline <=> L-1-Pyrroline-3-hydroxy-5-carboxylate. Hydroxyproline + NAD+ <=> L-1-Pyrroline-3-hydroxy-5-carboxylate + NADH + H+ (R03291, EC 1.5.1.2). Catalysed by pyrroline-5-carboxylate reductase: proC.
Hydroxyproline <=> L-1-Pyrroline-3-hydroxy-5-carboxylate. Hydroxyproline + NADP+ <=> L-1-Pyrroline-3-hydroxy-5-carboxylate + NADPH + H+ (R03293, EC 1.5.1.2). Catalysed by pyrroline-5-carboxylate reductase: proC.
alpha-D-Ribose 1-phosphate <=> D-Ribose 5-phosphate (R01057, EC 5.4.2.2, 5.4.2.7). Catalysed by phosphoglucomutase: pgm; phosphopentomutase: yhfW (ECIAI39_3858), deoB (ECIAI39_4915).
UMP <=> UTP. UTP + H2O <=> UMP + Diphosphate (R00662, EC 3.6.1.9, 3.6.1.-). Catalysed by nucleoside triphosphate diphosphatase: mazG; nucleoside triphosphate pyrophosphatase: yhdE; UTP pyrophosphatase: ygjP (ECIAI39_3581).
UMP <=> Uridine. UMP + H2O <=> Uridine + Orthophosphate (R00963, EC 3.1.3.5, 3.1.3.-). Catalysed by 5'-nucleotidase: nagD; 5'/3'-nucleotidase: surE; pyrimidine 5'-nucleotidase: yjjG.
UMP <=> Uracil. UMP + Diphosphate <=> Uracil + 5-Phospho-alpha-D-ribose 1-diphosphate (R00966, EC 2.4.2.9). Catalysed by uracil phosphoribosyltransferase: upp (ECIAI39_2639).
UMP <=> Uridine. UTP + Uridine <=> UDP + UMP (R00967). Catalysed by uridine kinase: udk.
UMP <=> Uridine. GTP + Uridine <=> GDP + UMP (R00968, EC 2.7.1.48). Catalysed by uridine kinase: udk.
UMP <=> Uridine. ITP + Uridine <=> IDP + UMP (R00970). Catalysed by uridine kinase: udk.
UMP <=> Uridine. dGTP + Uridine <=> dGDP + UMP (R01880). Catalysed by uridine kinase: udk.
UMP <=> Uridine. dTTP + Uridine <=> dTDP + UMP (R02097). Catalysed by uridine kinase: udk.
UMP <=> Uridine. dCTP + Uridine <=> dCDP + UMP (R02327). Catalysed by uridine kinase: udk.
UMP <=> Uridine. dUTP + Uridine <=> dUDP + UMP (R02332). Catalysed by uridine kinase: udk.
UMP <=> Uracil. UMP + H2O <=> Uracil + D-Ribose 5-phosphate (R12955, EC 3.2.2.10). Catalysed by pyrimidine/purine-5'-nucleotide nucleosidase: ygdH.
Riboflavin <=> FMN. FMN + H2O <=> Riboflavin + Orthophosphate (R00548, EC 3.1.3.102, 3.1.3.2). Catalysed by 4-phytase / acid phosphatase: appA (ECIAI39_2166); acid phosphatase (class B): aphA (ECIAI39_4476); FMN hydrolase / 5-amino-6-(5-phospho-D-ribitylamino)uracil phosphatase: ybjI; FMN hydrolase / 5-amino-6-(5-phospho-D-ribitylamino)uracil phosphatase: yigB.
Thiamin diphosphate <=> Thiamin monophosphate. Thiamin diphosphate + H2O <=> Thiamin monophosphate + Orthophosphate (R00615, EC 3.6.1.-). Catalysed by ribosome biogenesis GTPase / thiamine phosphate phosphatase: rsgA.
Thiamin diphosphate <=> Thiamin triphosphate. Thiamin diphosphate + ADP <=> Thiamin triphosphate + AMP (R11319, EC 2.7.4.3). Catalysed by adenylate kinase: adk.
Inositol 1-phosphate <=> myo-Inositol. Inositol 1-phosphate + H2O <=> myo-Inositol + Orthophosphate (R01185, EC 3.1.3.25). Catalysed by myo-inositol-1(or 4)-monophosphatase: suhB.
Menaquinone <=> Menaquinol. Menaquinone + H+ + NADH <=> Menaquinol + NAD+ (R02964, EC 1.6.5.2). Catalysed by NAD(P)H dehydrogenase (quinone): wrbA (ECIAI39_2150); NAD(P)H dehydrogenase (quinone): ytfG (ECIAI39_4683).
2-Polyprenyl-6-methoxyphenol <=> 2-Polyprenyl-6-methoxy-1,4-benzoquinone. 2-Polyprenyl-6-methoxyphenol + Oxygen <=> 2-Polyprenyl-6-methoxy-1,4-benzoquinone + H2O (R08773, EC 1.14.13.-). Catalysed by 2-octaprenyl-6-methoxyphenol hydroxylase: ubiH.
2-Polyprenyl-6-methoxy-1,4-benzoquinone <=> 2-Polyprenyl-3-methyl-6-methoxy-1,4-benzoquinone. 2-Polyprenyl-6-methoxy-1,4-benzoquinone + S-Adenosyl-L-methionine <=> 2-Polyprenyl-3-methyl-6-methoxy-1,4-benzoquinone + S-Adenosyl-L-homocysteine (R08774). Catalysed by demethylmenaquinone methyltransferase / 2-methoxy-6-polyprenyl-1,4-benzoquinol methylase: ubiE.
2-Polyprenyl-3-methyl-6-methoxy-1,4-benzoquinone <=> 2-Polyprenyl-3-methyl-5-hydroxy-6-methoxy-1,4-benzoquinone. 2-Polyprenyl-3-methyl-6-methoxy-1,4-benzoquinone + Reduced acceptor + Oxygen <=> 2-Polyprenyl-3-methyl-5-hydroxy-6-methoxy-1,4-benzoquinone + Acceptor + H2O (R08775, EC 1.14.13.-). Catalysed by 3-demethoxyubiquinol 3-hydroxylase: ubiF.
Links Ubiquinol and Ubiquinone. 2 Ubiquinol + Oxygen + 4 H+ <=> 2 Ubiquinone + 2 H2O + 4 H+ (R11325, EC 7.1.1.7). Catalysed by cytochrome bd ubiquinol oxidase subunit I: cydA (ECIAI39_0708), appC (ECIAI39_2168); cytochrome bd ubiquinol oxidase subunit II: cydB (ECIAI39_0709), appB (ECIAI39_2167).
Links Ubiquinol and Ubiquinone. 2 Ubiquinol + Oxygen + 8 H+ <=> 2 Ubiquinone + 2 H2O + 8 H+ (R11335, EC 7.1.1.3). Catalysed by cytochrome o ubiquinol oxidase subunit II: cyoA (ECIAI39_0241); cytochrome o ubiquinol oxidase subunit I: cyoB (ECIAI39_0242).
meso-2,6-Diaminoheptanedioate <=> UDP-N-acetylmuramoyl-L-alanyl-gamma-D-glutamyl-meso-2,6-diaminopimelate. ATP + UDP-N-acetylmuramoyl-L-alanyl-D-glutamate + meso-2,6-Diaminoheptanedioate <=> ADP + Orthophosphate + UDP-N-acetylmuramoyl-L-alanyl-gamma-D-glutamyl-meso-2,6-diaminopimelate (R02788, EC 6.3.2.13). Catalysed by UDP-N-acetylmuramoyl-L-alanyl-D-glutamate--2,6-diaminopimelate ligase: murE (ECIAI39_0088).
UDP-N-acetylmuramoyl-L-alanyl-gamma-D-glutamyl-meso-2,6-diaminopimelate <=> UDP-N-acetylmuramoyl-L-alanyl-D-glutamyl-6-carboxy-L-lysyl-D-alanyl-D-alanine. ATP + UDP-N-acetylmuramoyl-L-alanyl-gamma-D-glutamyl-meso-2,6-diaminopimelate + D-Alanyl-D-alanine <=> ADP + Orthophosphate + UDP-N-acetylmuramoyl-L-alanyl-D-glutamyl-6-carboxy-L-lysyl-D-alanyl-D-alanine (R04617, EC 6.3.2.10). Catalysed by UDP-N-acetylmuramoyl-tripeptide--D-alanyl-D-alanine ligase: murF (ECIAI39_0089).
UDP-N-acetylmuramoyl-L-alanyl-D-glutamyl-6-carboxy-L-lysyl-D-alanyl-D-alanine <=> Undecaprenyl-diphospho-N-acetylmuramoyl-L-alanyl-D-glutamyl-meso-2,6-diaminopimeloyl-D-alanyl-D-alanine. UDP-N-acetylmuramoyl-L-alanyl-D-glutamyl-6-carboxy-L-lysyl-D-alanyl-D-alanine + di-trans,poly-cis-Undecaprenyl phosphate <=> UMP + Undecaprenyl-diphospho-N-acetylmuramoyl-L-alanyl-D-glutamyl-meso-2,6-diaminopimeloyl-D-alanyl-D-alanine (R05630, EC 2.7.8.13). Catalysed by phospho-N-acetylmuramoyl-pentapeptide-transferase: mraY (ECIAI39_0090).
Undecaprenyl-diphospho-N-acetylmuramoyl-L-alanyl-D-glutamyl-meso-2,6-diaminopimeloyl-D-alanyl-D-alanine <=> Undecaprenyl-diphospho-N-acetylmuramoyl-(N-acetylglucosamine)-L-alanyl-D-glutamyl-meso-2,6-diaminopimeloyl-D-alanyl-D-alanine. Undecaprenyl-diphospho-N-acetylmuramoyl-L-alanyl-D-glutamyl-meso-2,6-diaminopimeloyl-D-alanyl-D-alanine + UDP-N-acetyl-alpha-D-glucosamine <=> Undecaprenyl-diphospho-N-acetylmuramoyl-(N-acetylglucosamine)-L-alanyl-D-glutamyl-meso-2,6-diaminopimeloyl-D-alanyl-D-alanine + UDP (R05032, EC 2.4.1.227). Catalysed by UDP-N-acetylglucosamine--N-acetylmuramyl-(pentapeptide) pyrophosphoryl-undecaprenol N-acetylglucosamine transferase: murG (ECIAI39_0093).
UDP-glucose <=> D-Glucose 1-phosphate. UDP-glucose + H2O <=> UMP + D-Glucose 1-phosphate (R00287, EC 3.6.1.9). Catalysed by nucleoside triphosphate diphosphatase: mazG.
Sucrose <=> D-Glucose + D-Fructose. Sucrose + H2O <=> D-Fructose + D-Glucose (R00801, EC 3.2.1.20, 3.2.1.26). Catalysed by alpha-glucosidase: malZ (ECIAI39_0279); beta-fructofuranosidase: ECIAI39_2966.
alpha,alpha-Trehalose <=> D-Glucose. alpha,alpha-Trehalose + H2O <=> 2 D-Glucose (R00010, EC 3.2.1.28). Catalysed by alpha,alpha-trehalase: treA (ECIAI39_1533), treF (ECIAI39_4022).
UDP-glucose <=> alpha,alpha'-Trehalose 6-phosphate. UDP-glucose + alpha-D-Glucose 6-phosphate <=> UDP + alpha,alpha'-Trehalose 6-phosphate (R02737, EC 2.4.1.15). Catalysed by trehalose 6-phosphate synthase: otsA (ECIAI39_1156).
alpha,alpha'-Trehalose 6-phosphate <=> D-Glucose. H2O + alpha,alpha'-Trehalose 6-phosphate <=> D-Glucose + D-Glucose 6-phosphate (R00837, EC 3.2.1.122, 3.2.1.93). Catalysed by trehalose-6-phosphate hydrolase: treC (ECIAI39_4714); maltose-6'-phosphate glucosidase: ECIAI39_4284.
alpha,alpha'-Trehalose 6-phosphate <=> alpha,alpha-Trehalose. alpha,alpha'-Trehalose 6-phosphate + H2O <=> alpha,alpha-Trehalose + Orthophosphate (R02778, EC 3.1.3.12). Catalysed by trehalose 6-phosphate phosphatase: otsB (ECIAI39_1155).
UDP-glucose <=> Cellulose. UDP-glucose + Cellulose <=> UDP + Cellulose (R02889, EC 2.4.1.12). Catalysed by cellulose synthase (UDP-forming): bcsA (ECIAI39_4036).
Cellobiose <=> D-Glucose. Cellobiose + H2O <=> 2 D-Glucose (R00306, EC 3.2.1.21). Catalysed by beta-glucosidase: bglX.
Cellodextrin <=> Cellobiose. Cellodextrin + (n-2) H2O <=> (n-2) D-Glucose + Cellobiose (R02887, EC 3.2.1.21). Catalysed by beta-glucosidase: bglX.
beta-D-Glucoside <=> D-Glucose. beta-D-Glucoside + H2O <=> D-Glucose + ROH (R03527, EC 3.2.1.21). Catalysed by beta-glucosidase: bglX.
D-Glucarate <=> 5-Dehydro-4-deoxy-D-glucarate. D-Glucarate <=> 5-Dehydro-4-deoxy-D-glucarate + H2O (R02752, EC 4.2.1.40). Catalysed by glucarate dehydratase: gudD (ECIAI39_3209).
5-Dehydro-4-deoxy-D-glucarate <=> 2-Hydroxy-3-oxopropanoate. 5-Dehydro-4-deoxy-D-glucarate <=> Pyruvate + 2-Hydroxy-3-oxopropanoate (R02754, EC 4.1.2.20). Catalysed by 2-dehydro-3-deoxyglucarate aldolase: garL.
D-Glucarate <=> 2-Dehydro-3-deoxy-D-glucarate. D-Glucarate <=> 2-Dehydro-3-deoxy-D-glucarate + H2O (R08056, EC 4.2.1.40). Catalysed by glucarate dehydratase: gudD.
L-Gulonate <=> D-Fructuronate. L-Gulonate + NAD+ <=> D-Fructuronate + NADH + H+ (R10848, EC 1.1.1.380). Catalysed by L-gulonate 5-dehydrogenase: rspB (ECIAI39_1478).
3-Dehydro-L-gulonate <=> (4R,5S)-4,5,6-Trihydroxy-2,3-dioxohexanoate. 3-Dehydro-L-gulonate + NAD+ <=> (4R,5S)-4,5,6-Trihydroxy-2,3-dioxohexanoate + NADH + H+ (R02637, EC 1.1.1.130). Catalysed by 3-dehydro-L-gulonate 2-dehydrogenase: yiaK (ECIAI39_4087).
3-Dehydro-L-gulonate <=> (4R,5S)-4,5,6-Trihydroxy-2,3-dioxohexanoate. 3-Dehydro-L-gulonate + NADP+ <=> (4R,5S)-4,5,6-Trihydroxy-2,3-dioxohexanoate + NADPH + H+ (R02639, EC 1.1.1.130). Catalysed by 3-dehydro-L-gulonate 2-dehydrogenase: yiaK.
3-Dehydro-L-gulonate <=> 3-Dehydro-L-gulonate 6-phosphate. 3-Dehydro-L-gulonate + ATP <=> 3-Dehydro-L-gulonate 6-phosphate + ADP (R07127, EC 2.7.1.53). Catalysed by L-xylulokinase: lyxK (ECIAI39_4092).
L-Xylulose <=> L-Xylulose 5-phosphate. ATP + L-Xylulose <=> ADP + L-Xylulose 5-phosphate (R01901, EC 2.7.1.53). Catalysed by L-xylulokinase: lyxK.
L-Xylulose <=> L-Xylulose 1-phosphate. ATP + L-Xylulose <=> ADP + L-Xylulose 1-phosphate (R01902, EC 2.7.1.5). Catalysed by rhamnulokinase: rhaB (ECIAI39_3091).
L-Xylulose 1-phosphate <=> Glycolaldehyde. L-Xylulose 1-phosphate <=> Glycerone phosphate + Glycolaldehyde (R01785, EC 4.1.2.19). Catalysed by rhamnulose-1-phosphate aldolase: rhaD (ECIAI39_3095).
L-Arabinose <=> L-Ribulose (R01761, EC 5.3.1.4). Catalysed by L-arabinose isomerase: araA (ECIAI39_0065).
O-Succinyl-L-homoserine <=> 2-Oxobutanoate. O-Succinyl-L-homoserine + H2O <=> 2-Oxobutanoate + Succinate + Ammonia (R00999, EC 2.5.1.48). Catalysed by cystathionine gamma-synthase: metB.
O-Succinyl-L-homoserine <=> L-Homocysteine. O-Succinyl-L-homoserine + Hydrogen sulfide <=> L-Homocysteine + Succinate (R01288, EC 2.5.1.48). Catalysed by cystathionine gamma-synthase: metB.
3-Hydroxyanthranilate <=> Cinnavalininate. 2 3-Hydroxyanthranilate + 4 Oxygen <=> Cinnavalininate + 2 Superoxide + 2 Hydrogen peroxide + 2 H+ (R02670, EC 1.11.1.21, 1.11.1.6). Catalysed by catalase: katE (ECIAI39_1322); catalase-peroxidase: katG.
Nicotinate D-ribonucleotide <=> Nicotinate. Nicotinate D-ribonucleotide + Diphosphate + ADP + Orthophosphate <=> Nicotinate + 5-Phospho-alpha-D-ribose 1-diphosphate + ATP + H2O + H+ (R01724, EC 6.3.4.21). Catalysed by nicotinate phosphoribosyltransferase: pncB (ECIAI39_2216).
Nicotinate <=> Nicotinamide. Nicotinamide + H2O <=> Nicotinate + Ammonia (R01268, EC 3.5.1.19). Catalysed by nicotinamidase/pyrazinamidase: pncA (ECIAI39_1287).
Nicotinate D-ribonucleotide <=> Deamino-NAD+. Deamino-NAD+ + H2O <=> AMP + Nicotinate D-ribonucleotide (R03004, EC 3.6.1.22, 3.6.1.9). Catalysed by NAD+ diphosphatase: nudC (ECIAI39_4386); nucleoside triphosphate diphosphatase: mazG.
Nicotinate D-ribonucleotide <=> Nicotinate D-ribonucleoside. Nicotinate D-ribonucleotide + H2O <=> Nicotinate D-ribonucleoside + Orthophosphate (R03346, EC 3.1.3.5). Catalysed by 5'-nucleotidase: nagD; 5'/3'-nucleotidase: surE.
Nicotinate D-ribonucleoside <=> Nicotinate. Nicotinate D-ribonucleoside + Orthophosphate <=> Nicotinate + alpha-D-Ribose 1-phosphate + H+ (R02295, EC 2.4.2.1). Catalysed by purine-nucleoside phosphorylase: xapA; purine-nucleoside phosphorylase: deoD.
NAD+ <=> NADP+. ATP + NAD+ <=> ADP + NADP+ (R00104, EC 2.7.1.23). Catalysed by NAD+ kinase: yfjB (ECIAI39_2818).
NAD+ <=> NADP+. NADPH + NAD+ <=> NADP+ + NADH (R00112, EC 1.6.1.1). Catalysed by NAD(P) transhydrogenase: sthA (ECIAI39_3027).
NAD+ <=> Nicotinamide. NAD+ + Histone N6-acetyl-L-lysine + H2O <=> Nicotinamide + Histone-L-lysine + O-Acetyl-ADP-ribose + H+ (R10633, EC 2.3.1.286). Catalysed by NAD-dependent protein deacetylase/lipoamidase: cobB (ECIAI39_2040).
NAD+ <=> Nicotinamide. NAD+ + Protein N6-acetyl-L-lysine + H2O <=> Nicotinamide + Protein lysine + O-Acetyl-ADP-ribose + H+ (R10634, EC 2.3.1.286). Catalysed by NAD-dependent protein deacetylase/lipoamidase: cobB.
NAD+ <=> NADP+. NADPH + NAD+ + H+ <=> NADP+ + NADH + H+ (R13176, EC 7.1.1.1). Catalysed by proton-translocating NAD(P)+ transhydrogenase subunit alpha: pntA (ECIAI39_1455); proton-translocating NAD(P)+ transhydrogenase subunit beta: pntB (ECIAI39_1456).
dGDP <=> dGTP. dGTP + Pyruvate <=> dGDP + Phosphoenolpyruvate (R01858, EC 2.7.1.40). Catalysed by pyruvate kinase: pykA, pykF.
dGDP <=> dGMP. ATP + dGMP <=> ADP + dGDP (R02090, EC 2.7.4.8). Catalysed by guanylate kinase: gmk.
dCDP <=> dCMP. ATP + dCMP <=> ADP + dCDP (R01665, EC 2.7.4.25). Catalysed by CMP/dCMP kinase: cmk.
2-(alpha-D-Mannosyl)-3-phosphoglycerate <=> 2-O-(alpha-D-Mannosyl)-D-glycerate. 2-(alpha-D-Mannosyl)-3-phosphoglycerate + H2O <=> 2-O-(alpha-D-Mannosyl)-D-glycerate + Orthophosphate (R05790, EC 3.1.3.70). Catalysed by mannosyl-3-phosphoglycerate phosphatase: yedP (ECIAI39_1102).
L-Alanine <=> D-Alanine (R00401, EC 5.1.1.1). Catalysed by alanine racemase: dadX (ECIAI39_1880), alr (ECIAI39_4473).
Formate <=> CO2. Formate + NAD+ <=> H+ + CO2 + NADH (R00519, EC 1.17.1.9). Catalysed by formate dehydrogenase major subunit: fdoG (ECIAI39_3104); formate dehydrogenase iron-sulfur subunit: fdoH (ECIAI39_3106); formate dehydrogenase subunit gamma: fdoI (ECIAI39_3107).
Formyl-CoA <=> Oxalyl-CoA. Oxalyl-CoA <=> Formyl-CoA + CO2 (R01908, EC 4.1.1.8). Catalysed by oxalyl-CoA decarboxylase: oxc (ECIAI39_2516).
Formyl-CoA + Oxalate <=> Oxalyl-CoA + Formate. Formyl-CoA + Oxalate <=> Formate + Oxalyl-CoA (R07290, EC 2.8.3.16). Catalysed by formyl-CoA transferase: frc (ECIAI39_2517).
L-Citrulline <=> L-Arginine. L-Arginine + H2O <=> L-Citrulline + Ammonia (R00552, EC 3.5.3.6). Catalysed by arginine deiminase: ECIAI39_4725.
L-Arginine <=> D-Arginine (R00567, EC 5.1.1.10). Catalysed by amino-acid racemase: ygeA.
Indole <=> L-Tryptophan. L-Tryptophan + H2O <=> Indole + Pyruvate + Ammonia (R00673, EC 4.1.99.1). Catalysed by tryptophanase: tnaA (ECIAI39_4312).
Indole <=> L-Tryptophan. L-Serine + Indole <=> L-Tryptophan + H2O (R00674, EC 4.2.1.20). Catalysed by tryptophan synthase alpha chain: trpA; tryptophan synthase beta chain: trpB.
3-Dehydroshikimate <=> Shikimate. Shikimate + NAD+ <=> 3-Dehydroshikimate + NADH + H+ (R06847, EC 1.1.1.282). Catalysed by quinate/shikimate dehydrogenase: ydiB.
Pyridoxal phosphate <=> Pyridoxamine phosphate. Pyridoxamine phosphate + H2O + Oxygen <=> Pyridoxal phosphate + Ammonia + Hydrogen peroxide (R00277, EC 1.4.3.5). Catalysed by pyridoxamine 5'-phosphate oxidase: pdxH.
Pyridoxamine phosphate <=> Pyridoxamine. ATP + Pyridoxamine <=> ADP + Pyridoxamine phosphate (R02493, EC 2.7.1.35). Catalysed by pyridoxine kinase: pdxY, pdxK.
D-Glucono-1,5-lactone <=> D-Glucose. D-Glucose + Ubiquinone <=> D-Glucono-1,5-lactone + Ubiquinol (R06620, EC 1.1.5.2). Catalysed by quinoprotein glucose dehydrogenase: gcd (ECIAI39_0124).
D-Gluconic acid <=> 6-Phospho-D-gluconate. ATP + D-Gluconic acid <=> ADP + 6-Phospho-D-gluconate (R01737, EC 2.7.1.12). Catalysed by gluconokinase: gntK (ECIAI39_3919), idnK (ECIAI39_4741).
2-Dehydro-3-deoxy-D-gluconate <=> (4S)-4,6-Dihydroxy-2,5-dioxohexanoate. 2-Dehydro-3-deoxy-D-gluconate + NAD+ <=> (4S)-4,6-Dihydroxy-2,5-dioxohexanoate + NADH + H+ (R01542, EC 1.1.1.127). Catalysed by 2-dehydro-3-deoxy-D-gluconate 5-dehydrogenase: kduD (ECIAI39_3262).
O-Phospho-L-serine <=> L-Cysteine. O-Phospho-L-serine + Hydrogen sulfide <=> L-Cysteine + Orthophosphate (R07274, EC 2.5.1.47). Catalysed by cysteine synthase: cysK.
Thiamine <=> Thiamin monophosphate. ATP + Thiamine <=> ADP + Thiamin monophosphate (R02134, EC 2.7.1.89). Catalysed by thiamine kinase: ycfN (ECIAI39_2054).
Thymine <=> Thymidine. Thymidine + Orthophosphate <=> Thymine + 2-Deoxy-D-ribose 1-phosphate (R01570, EC 2.4.2.2, 2.4.2.4). Catalysed by thymidine phosphorylase: deoA (ECIAI39_4914); purine/pyrimidine-nucleoside phosphorylase: yaiE.
Thymidine <=> dTMP. ATP + Thymidine <=> ADP + dTMP (R01567, EC 2.7.1.21). Catalysed by thymidine kinase: tdk (ECIAI39_1573).
dTTP <=> dTMP. dTTP + H2O <=> dTMP + Diphosphate (R11323, EC 3.6.1.9, 3.6.1.-). Catalysed by nucleoside triphosphate diphosphatase: mazG; nucleoside triphosphate pyrophosphatase: yhdE.
dTMP <=> Thymine. dTMP + H2O <=> Thymine + 2-Deoxy-D-ribose 1-phosphate (R12956, EC 3.2.2.10). Catalysed by pyrimidine/purine-5'-nucleotide nucleosidase: ygdH.
Thymidine <=> dTMP. dTMP + H2O <=> Thymidine + Orthophosphate (R01569, EC 3.1.3.5, 3.1.3.89, 3.1.3.-). Catalysed by 5'-nucleotidase: nagD; 5'/3'-nucleotidase: surE; 5'-nucleotidase: yfdR; 5'-deoxynucleotidase: yfbR; pyrimidine 5'-nucleotidase: yjjG.
7,8-Diaminononanoate <=> 8-Amino-7-(carboxyamino)nonanoate. 7,8-Diaminononanoate + CO2 <=> 8-Amino-7-(carboxyamino)nonanoate (R12933, EC 6.3.3.3). Catalysed by dethiobiotin synthetase: bioD, ynfK.
3-Hydroxypimeloyl-CoA <=> 3-Oxopimeloyl-CoA. 3-Hydroxypimeloyl-CoA + NAD+ <=> 3-Oxopimeloyl-CoA + NADH + H+ (R05305, EC 1.1.1.35). Catalysed by 3-hydroxyacyl-CoA dehydrogenase / enoyl-CoA hydratase / 3-hydroxybutyryl-CoA epimerase: yfcX; 3-hydroxyacyl-CoA dehydrogenase / enoyl-CoA hydratase / 3-hydroxybutyryl-CoA epimerase / enoyl-CoA isomerase: fadB.
3-Oxopimeloyl-CoA <=> Glutaryl-CoA. 3-Oxopimeloyl-CoA + CoA <=> Glutaryl-CoA + Acetyl-CoA (R05586, EC 2.3.1.16). Catalysed by acetyl-CoA acyltransferase: yfcY, fadA.
Biotin <=> Biotinyl-5'-AMP. ATP + Biotin <=> Diphosphate + Biotinyl-5'-AMP (R01074, EC 6.3.4.15). Catalysed by BirA family transcriptional regulator, biotin operon repressor / biotin---[acetyl-CoA-carboxylase] ligase: birA (ECIAI39_4362).
Biotinyl-5'-AMP <=> Holo-[carboxylase]. Biotinyl-5'-AMP + Apo-[carboxylase] <=> AMP + Holo-[carboxylase] (R05145, EC 6.3.4.15). Catalysed by BirA family transcriptional regulator, biotin operon repressor / biotin---[acetyl-CoA-carboxylase] ligase: birA.
Allantoate <=> (S)-Ureidoglycine. Allantoate + H2O <=> (S)-Ureidoglycine + Ammonia + CO2 (R02423, EC 3.5.3.9). Catalysed by allantoate deiminase: allC (ECIAI39_0479).
(S)-Ureidoglycine <=> (S)-Ureidoglycolate. (S)-Ureidoglycine + H2O <=> (S)-Ureidoglycolate + Ammonia (R05554, EC 3.5.3.26). Catalysed by (S)-ureidoglycine aminohydrolase: ylbA (ECIAI39_0478).
